De Novo Triacylglycerol Biosynthesis TG(22:0/16:0/18:1(11Z)) (SMP0019526, PW020401)

Organism: Homo sapiens
Category: Metabolic

Summary
A triglyceride (TG, triacylglycerol, TAG, or triacylglyceride) is an ester derived from glycerol and three fatty acids. Triglycerides are the main constituents of body fat in humans and other animals, as well as vegetable fat. They are also present in the blood to enable the bidirectional transference of adipose fat and blood glucose from the liver, and are a major component of human skin oils. (Wikipedia) De novo biosynthesis of triglycerides is also known as the phosphatidic acid pathway, and it is mainly associated with the liver and adipose tissue. All membrane-localized enzymes are coloured dark green in the image. First, dihydroxyacetone phosphate (or glycerone phosphate) from glycolysis is used by the cytosolic enzyme glycerol-3-phosphate dehydrogenase [NAD(+)] to synthesize sn-glycerol 3-phosphate. Second, the mitochondrial outer membrane enzyme glycerol-3-phosphate acyltransferase esterifies an acyl-group to the sn-1 position of sn-glycerol 3-phosphate to form 1-acyl-sn-glycerol 3-phosphate (lysophosphatidic acid or LPA). The next three steps are localized to the endoplasmic reticulum membrane. The enzyme 1-acyl-sn-glycerol-3-phosphate acyltransferase converts LPA into phosphatidic acid (1,2-diacyl-sn-glycerol 3-phosphate) by esterifying an acyl-group to the sn-2 position of the glycerol backbone. Next, magnesium-dependent phosphatidate phosphatase catalyzes the conversion of phosphatidic acid into diacylglycerol. Last, the enzyme diacylglycerol O-acyltransferase synthesizes triacylglycerol from diacylglycerol and a fatty acyl-CoA.

Steps
1. NADH + Dihydroxyacetone phosphate + Hydrogen Ion => NAD + Glycerol 3-phosphate; enzyme: Glycerol-3-phosphate dehydrogenase [NAD(+)], cytoplasmic (GPD1)
2. Docosanoyl-CoA + Glycerol 3-phosphate => Coenzyme A + LPA(22:0/0:0); enzyme: Glycerol-3-phosphate acyltransferase 1, mitochondrial (GPAM)
3. Palmityl-CoA + LPA(22:0/0:0) => Coenzyme A + PA(22:0/16:0); enzyme: 1-acyl-sn-glycerol-3-phosphate acyltransferase alpha (AGPAT1)
4. Water + PA(22:0/16:0) => DG(22:0/16:0/0:0) + Phosphate; enzyme: Phosphatidate phosphatase LPIN1 (LPIN1)
5. DG(22:0/16:0/0:0) + cis-Vaccenoyl-CoA => Coenzyme A + TG(22:0/16:0/18:1(11Z)); enzyme: Diacylglycerol O-acyltransferase 1 (DGAT1)

Linked pathways
Glycolysis via Dihydroxyacetone phosphate

Proteins
Glycerol-3-phosphate acyltransferase 1, mitochondrial (GPAM, Q9HCL2); Glycerol-3-phosphate dehydrogenase [NAD(+)], cytoplasmic (GPD1, P21695); 1-acyl-sn-glycerol-3-phosphate acyltransferase alpha (AGPAT1, Q99943); Diacylglycerol O-acyltransferase 1 (DGAT1, O75907); Phosphatidate phosphatase LPIN1 (LPIN1, Q14693)

Metabolites
Coenzyme A; DG(22:0/16:0/0:0); Dihydroxyacetone phosphate; Docosanoyl-CoA; Glycerol 3-phosphate; Hydrogen Ion; LPA(22:0/0:0); NAD; NADH; PA(22:0/16:0); Palmityl-CoA; Phosphate; TG(22:0/16:0/18:1(11Z)); Water; cis-Vaccenoyl-CoA

References
PMID 18238778, PMID 21873652, PMID 16214399, PMID 8944226, PMID 24549054, PMID 7772607, PMID 14702039, PMID 17974005